Biosynthesis of nucleotide sugars - Aliarcobacter faecis
KEGG pathway afc01250
Organism: Aliarcobacter faecis (Prokaryotes > Bacteria > Campylobacterota > Aliarcobacter)
Derived from the reference map by orthology, which does not show that the pathway is active here.
Class: Pathway map

UDP-MurNAc biosynthesis, Fru-6P => UDP-MurNAc (module M00995, complete in this genome)
1. D-Fructose 6-phosphate => D-Glucosamine 6-phosphate. L-Glutamine + D-Fructose 6-phosphate <=> L-Glutamate + D-Glucosamine 6-phosphate (R00768, EC 2.6.1.16). Catalysed by glutamine---fructose-6-phosphate transaminase (isomerizing): glmS (AFAEC_0519).
2. D-Glucosamine 6-phosphate => alpha-D-Glucosamine 1-phosphate. alpha-D-Glucosamine 1-phosphate <=> D-Glucosamine 6-phosphate (R02060, EC 5.4.2.10). Catalysed by phosphoglucosamine mutase: glmM (AFAEC_2115).
3. alpha-D-Glucosamine 1-phosphate => N-Acetyl-alpha-D-glucosamine 1-phosphate. Acetyl-CoA + alpha-D-Glucosamine 1-phosphate <=> CoA + N-Acetyl-alpha-D-glucosamine 1-phosphate (R05332, EC 2.3.1.157). Catalysed by bifunctional UDP-N-acetylglucosamine pyrophosphorylase / glucosamine-1-phosphate N-acetyltransferase: glmU (AFAEC_0155).
4. N-Acetyl-alpha-D-glucosamine 1-phosphate => UDP-N-acetyl-alpha-D-glucosamine. UTP + N-Acetyl-alpha-D-glucosamine 1-phosphate <=> Diphosphate + UDP-N-acetyl-alpha-D-glucosamine (R00416, EC 2.7.7.23). Catalysed by bifunctional UDP-N-acetylglucosamine pyrophosphorylase / glucosamine-1-phosphate N-acetyltransferase: glmU.
5. UDP-N-acetyl-alpha-D-glucosamine => UDP-N-acetyl-3-(1-carboxyvinyl)-D-glucosamine. Phosphoenolpyruvate + UDP-N-acetyl-alpha-D-glucosamine <=> UDP-N-acetyl-3-(1-carboxyvinyl)-D-glucosamine + Orthophosphate (R00660, EC 2.5.1.7). Catalysed by UDP-N-acetylglucosamine 1-carboxyvinyltransferase: murA (AFAEC_0433).
6. UDP-N-acetyl-3-(1-carboxyvinyl)-D-glucosamine => UDP-N-acetylmuramate. UDP-N-acetylmuramate + NAD+ <=> UDP-N-acetyl-3-(1-carboxyvinyl)-D-glucosamine + NADH + H+ (R03191, EC 1.3.1.98). Catalysed by UDP-N-acetylmuramate dehydrogenase: murB (AFAEC_0095). Alternatively: UDP-N-acetylmuramate + NADP+ <=> UDP-N-acetyl-3-(1-carboxyvinyl)-D-glucosamine + NADPH + H+ (R03192, EC 1.3.1.98). Catalysed by UDP-N-acetylmuramate dehydrogenase: murB.

ADP-LDmanHep biosynthesis, sedoheptulose-7P => ADP-LDmanHep (module M00064, complete in this genome)
1. Sedoheptulose 7-phosphate <=> D-glycero-beta-D-manno-Heptose 7-phosphate (R05645, EC 5.3.1.28). Catalysed by D-sedoheptulose 7-phosphate isomerase: gmhA (AFAEC_0483).
2. D-glycero-beta-D-manno-Heptose 7-phosphate => D-glycero-beta-D-manno-Heptose 1,7-bisphosphate. ATP + D-glycero-beta-D-manno-Heptose 7-phosphate <=> ADP + D-glycero-beta-D-manno-Heptose 1,7-bisphosphate (R05646, EC 2.7.1.167). Catalysed by D-beta-D-heptose 7-phosphate kinase / D-beta-D-heptose 1-phosphate adenosyltransferase: waaE (AFAEC_0484).
3. D-glycero-beta-D-manno-Heptose 1,7-bisphosphate => D-glycero-beta-D-manno-Heptose 1-phosphate. D-glycero-beta-D-manno-Heptose 1,7-bisphosphate + H2O <=> D-glycero-beta-D-manno-Heptose 1-phosphate + Orthophosphate (R05647, EC 3.1.3.82). Catalysed by D-glycero-D-manno-heptose 1,7-bisphosphate phosphatase: gmhB (AFAEC_0486).
4. D-glycero-beta-D-manno-Heptose 1-phosphate => ADP-D-glycero-beta-D-manno-heptose. ATP + D-glycero-beta-D-manno-Heptose 1-phosphate <=> Diphosphate + ADP-D-glycero-beta-D-manno-heptose (R05644, EC 2.7.7.70). Catalysed by D-beta-D-heptose 7-phosphate kinase / D-beta-D-heptose 1-phosphate adenosyltransferase: waaE.
5. ADP-D-glycero-beta-D-manno-heptose <=> ADP-L-glycero-beta-D-manno-heptose (R05176, EC 5.1.3.20). Catalysed by ADP-L-glycero-D-manno-heptose 6-epimerase: waaD (AFAEC_0485).

CMP-KDO biosynthesis, ribulose-5P => CMP-KDO (module M00063, complete in this genome)
1. D-Ribulose 5-phosphate => D-Arabinose 5-phosphate. D-Arabinose 5-phosphate <=> D-Ribulose 5-phosphate (R01530, EC 5.3.1.13). Catalysed by arabinose-5-phosphate isomerase: kpsF (AFAEC_2209).
2. D-Arabinose 5-phosphate => 3-Deoxy-D-manno-octulosonate 8-phosphate. 3-Deoxy-D-manno-octulosonate 8-phosphate + Orthophosphate <=> Phosphoenolpyruvate + D-Arabinose 5-phosphate + H2O (R03254, EC 2.5.1.55). Catalysed by 2-dehydro-3-deoxyphosphooctonate aldolase (KDO 8-P synthase): kdsA (AFAEC_0435).
3. 3-Deoxy-D-manno-octulosonate 8-phosphate => 3-Deoxy-D-manno-octulosonate. 3-Deoxy-D-manno-octulosonate 8-phosphate + H2O <=> 3-Deoxy-D-manno-octulosonate + Orthophosphate (R03350, EC 3.1.3.45). Catalysed by 3-deoxy-D-manno-octulosonate 8-phosphate phosphatase (KDO 8-P phosphatase): kdsC (AFAEC_1389).
4. 3-Deoxy-D-manno-octulosonate => CMP-3-deoxy-D-manno-octulosonate. CTP + 3-Deoxy-D-manno-octulosonate <=> Diphosphate + CMP-3-deoxy-D-manno-octulosonate (R03351, EC 2.7.7.38). Catalysed by 3-deoxy-manno-octulosonate cytidylyltransferase (CMP-KDO synthetase): kdsB (AFAEC_1252).

dTDP-L-Rha biosynthesis, Glc-1P => dTDP-L-Rha (module M00793, complete in this genome)
1. D-Glucose 1-phosphate => dTDP-glucose. dTTP + D-Glucose 1-phosphate <=> Diphosphate + dTDP-glucose (R02328, EC 2.7.7.24). Catalysed by glucose-1-phosphate thymidylyltransferase: AFAEC_0461, AFAEC_1316.
2. dTDP-glucose => dTDP-4-oxo-6-deoxy-D-glucose. dTDP-glucose <=> dTDP-4-oxo-6-deoxy-D-glucose + H2O (R06513, EC 4.2.1.46). Catalysed by dTDP-glucose 4,6-dehydratase: AFAEC_0464, AFAEC_1315.
3. dTDP-4-oxo-6-deoxy-D-glucose <=> dTDP-4-dehydro-beta-L-rhamnose (R06514, EC 5.1.3.13). Catalysed by dTDP-4-dehydrorhamnose 3,5-epimerase: AFAEC_0462.
4. dTDP-4-dehydro-beta-L-rhamnose => dTDP-L-rhamnose. dTDP-L-rhamnose + NADP+ <=> dTDP-4-dehydro-beta-L-rhamnose + NADPH + H+ (R02777, EC 1.1.1.133). Catalysed by dTDP-4-dehydrorhamnose reductase: AFAEC_0463.

UDP-BacNAc4NAc biosynthesis, UDP-GlcNAc => UDP-BacNAc4NAc (module M01010, complete in this genome)
1. UDP-N-acetyl-alpha-D-glucosamine => UDP-2-acetamido-4-dehydro-2,6-dideoxyglucose. UDP-N-acetyl-alpha-D-glucosamine <=> UDP-2-acetamido-4-dehydro-2,6-dideoxyglucose + H2O (R10266, EC 4.2.1.135). Catalysed by UDP-N-acetylglucosamine 4,6-dehydratase: AFAEC_1297.
2. UDP-2-acetamido-4-dehydro-2,6-dideoxyglucose => UDP-2-acetamido-4-amino-2,4,6-trideoxy-alpha-D-glucose. UDP-2-acetamido-4-amino-2,4,6-trideoxy-alpha-D-glucose + 2-Oxoglutarate <=> UDP-2-acetamido-4-dehydro-2,6-dideoxyglucose + L-Glutamate (R04529, EC 2.6.1.34). Catalysed by UDP-N-acetylbacillosamine transaminase: AFAEC_1298.
3. UDP-2-acetamido-4-amino-2,4,6-trideoxy-alpha-D-glucose => UDP-N,N'-diacetylbacillosamine. UDP-2-acetamido-4-amino-2,4,6-trideoxy-alpha-D-glucose + Acetyl-CoA <=> UDP-N,N'-diacetylbacillosamine + CoA (R10099, EC 2.3.1.203). Catalysed by UDP-N-acetylbacillosamine N-acetyltransferase: AFAEC_1299.

UDP-GlcA/GalA biosynthesis, UDP-Glc => UDP-GlcA => UDP-GalA (module M00999, complete in this genome)
1. UDP-glucose => UDP-glucuronate. UDP-glucose + H2O + 2 NAD+ <=> UDP-glucuronate + 2 NADH + 2 H+ (R00286, EC 1.1.1.22). Catalysed by UDPglucose 6-dehydrogenase: AFAEC_1319.
2. UDP-glucuronate <=> UDP-D-galacturonate (R01385, EC 5.1.3.6). Catalysed by UDP-glucuronate 4-epimerase: AFAEC_1318.

CMP-Pse5Ac7Ac biosynthesis, UDP-GlcNAc => CMP-Pse5Ac7Ac (module M01007, partly present)
1. UDP-N-acetyl-alpha-D-glucosamine => UDP-2-acetamido-2,6-dideoxy-beta-L-arabino-hexos-4-ulose. UDP-N-acetyl-alpha-D-glucosamine <=> UDP-2-acetamido-2,6-dideoxy-beta-L-arabino-hexos-4-ulose + H2O (R09697, EC 4.2.1.115). Catalysed by UDP-N-acetylglucosamine 4,6-dehydratase: pseB (AFAEC_0085).
2. UDP-2-acetamido-2,6-dideoxy-beta-L-arabino-hexos-4-ulose => UDP-4-amino-4,6-dideoxy-N-acetyl-beta-L-altrosamine. Reaction R09825. No gene is listed for this step.
3. UDP-4-amino-4,6-dideoxy-N-acetyl-beta-L-altrosamine => UDP-2,4-bis(acetamido)-2,4,6-trideoxy-beta-L-altropyranose. Reaction R09842. No gene is listed for this step.
4. UDP-2,4-bis(acetamido)-2,4,6-trideoxy-beta-L-altropyranose => 2,4-Bis(acetamido)-2,4,6-trideoxy-beta-L-altropyranose. UDP-2,4-bis(acetamido)-2,4,6-trideoxy-beta-L-altropyranose + H2O <=> 2,4-Bis(acetamido)-2,4,6-trideoxy-beta-L-altropyranose + UDP (R09834, EC 3.6.1.57). Catalysed by UDP-2,4-diacetamido-2,4,6-trideoxy-beta-L-altropyranose hydrolase: pseG (AFAEC_0082).
5. 2,4-Bis(acetamido)-2,4,6-trideoxy-beta-L-altropyranose => Pseudaminic acid. 2,4-Bis(acetamido)-2,4,6-trideoxy-beta-L-altropyranose + Phosphoenolpyruvate + H2O <=> Pseudaminic acid + Orthophosphate (R09841, EC 2.5.1.97). Catalysed by pseudaminic acid synthase: pseI (AFAEC_0081).
6. Pseudaminic acid => CMP-pseudaminic acid. Pseudaminic acid + CTP <=> CMP-pseudaminic acid + Diphosphate (R09843, EC 2.7.7.81). Catalysed by pseudaminic acid cytidylyltransferase: pseF (AFAEC_0083).

UDP-Glc biosynthesis, Glc => UDP-Glc (module M00549, partly present)
1. alpha-D-Glucose => alpha-D-Glucose 6-phosphate. Reaction R01786 or R02189. No gene is listed for this step.
2. alpha-D-Glucose 6-phosphate => D-Glucose 1-phosphate. D-Glucose 1-phosphate <=> alpha-D-Glucose 6-phosphate (R00959, EC 5.4.2.2). Catalysed by phosphomannomutase / phosphoglucomutase: AFAEC_1150.
3. D-Glucose 1-phosphate => UDP-glucose. UTP + D-Glucose 1-phosphate <=> Diphosphate + UDP-glucose (R00289, EC 2.7.7.9). Catalysed by UTP--glucose-1-phosphate uridylyltransferase: galU (AFAEC_1151).

GDP-DDmanHep biosynthesis, sedoheptulose-7P => GDP-DDmanHep (module M01028, partly present)
1. Sedoheptulose 7-phosphate <=> D-glycero-alpha-D-manno-Heptose 7-phosphate (R09769, EC 5.3.1.28). Catalysed by D-sedoheptulose 7-phosphate isomerase: gmhA.
2. D-glycero-alpha-D-manno-Heptose 7-phosphate => D-glycero-alpha-D-manno-Heptose 1,7-bisphosphate. Reaction R09770. No gene is listed for this step.
3. D-glycero-alpha-D-manno-Heptose 1,7-bisphosphate => D-glycero-alpha-D-manno-Heptose 1-phosphate. D-glycero-alpha-D-manno-Heptose 1,7-bisphosphate + H2O <=> D-glycero-alpha-D-manno-Heptose 1-phosphate + Orthophosphate (R09771, EC 3.1.3.83). Catalysed by D-glycero-D-manno-heptose 1,7-bisphosphate phosphatase: gmhB.
4. D-glycero-alpha-D-manno-Heptose 1-phosphate => GDP-D-glycero-alpha-D-manno-heptose. Reaction R09772. No gene is listed for this step.

UDP-GalNAcA biosynthesis, UDP-GlcNAc => UDP-GalNAcA (module M01036, partly present)
1. UDP-N-acetyl-alpha-D-glucosamine => UDP-N-acetyl-2-amino-2-deoxy-D-glucuronate. UDP-N-acetyl-alpha-D-glucosamine + 2 NAD+ + H2O <=> UDP-N-acetyl-2-amino-2-deoxy-D-glucuronate + 2 NADH + 2 H+ (R00421, EC 1.1.1.136). Catalysed by UDP-N-acetyl-D-glucosamine/UDP-N-acetyl-D-galactosamine dehydrogenase: AFAEC_1317.
2. UDP-N-acetyl-2-amino-2-deoxy-D-glucuronate <=> UDP-N-acetyl-D-galactosaminuronic acid. Reaction R08706. No gene is listed for this step.
3. From the substrate of step 1: UDP-N-acetyl-alpha-D-glucosamine <=> UDP-N-acetyl-D-galactosamine. Reaction R00418. No gene is listed for this step.
4. UDP-N-acetyl-D-galactosamine => UDP-N-acetyl-D-galactosaminuronic acid. UDP-N-acetyl-D-galactosamine + 2 NAD+ + H2O <=> UDP-N-acetyl-D-galactosaminuronic acid + 2 NADH + 2 H+ (R06894, EC 1.1.1.-). Catalysed by UDP-N-acetyl-D-glucosamine/UDP-N-acetyl-D-galactosamine dehydrogenase: AFAEC_1317.

Further reactions
D-Mannose 6-phosphate <=> D-Mannose 1-phosphate (R01818, EC 5.4.2.8). Catalysed by phosphomannomutase / phosphoglucomutase: AFAEC_1150.
alpha-D-Glucose 6-phosphate <=> D-Fructose 6-phosphate (R13199, EC 5.3.1.9). Catalysed by glucose-6-phosphate isomerase: pgi (AFAEC_1152).

Modules complete in this genome
CMP-KDO biosynthesis, ribulose-5P => CMP-KDO (M00063)
ADP-LDmanHep biosynthesis, sedoheptulose-7P => ADP-LDmanHep (M00064)
dTDP-L-Rha biosynthesis, Glc-1P => dTDP-L-Rha (M00793)
UDP-GlcNAc biosynthesis, prokaryotes, Fru-6P => UDP-GlcNAc (M00909)
UDP-MurNAc biosynthesis, Fru-6P => UDP-MurNAc (M00995)
UDP-GlcA/GalA biosynthesis, UDP-Glc => UDP-GlcA => UDP-GalA (M00999)
UDP-BacNAc4NAc biosynthesis, UDP-GlcNAc => UDP-BacNAc4NAc (M01010)
